Metabolic pathways - Cupriavidus sp. USMAA2-4 (part 6 of 10)
KEGG pathway cuu01100
Organism: Cupriavidus sp. USMAA2-4 (Prokaryotes > Bacteria > Betaproteobacteria > Cupriavidus)
Projected from a reference pathway through KEGG orthologs, so not all of it need apply to this organism.

## C1-unit interconversion, prokaryotes (module M00140, partly present)
2) 5,10-Methylenetetrahydrofolate <=> 5,10-Methenyltetrahydrofolate. 5,10-Methylenetetrahydrofolate + NADP+ <=> 5,10-Methenyltetrahydrofolate + NADPH (R01220, EC 1.5.1.5). Catalysed by methylenetetrahydrofolate dehydrogenase (NADP+) / methenyltetrahydrofolate cyclohydrolase: BKK79_19145.
3) 5,10-Methenyltetrahydrofolate <=> 10-Formyltetrahydrofolate. 5,10-Methenyltetrahydrofolate + H2O <=> 10-Formyltetrahydrofolate + H+ (R01655, EC 3.5.4.9). Catalysed by methylenetetrahydrofolate dehydrogenase (NADP+) / methenyltetrahydrofolate cyclohydrolase: BKK79_19145.
4) 10-Formyltetrahydrofolate <=> Tetrahydrofolate. Reaction R00943. No gene is listed for this step.

## Isoleucine biosynthesis, pyruvate => 2-oxobutanoate (module M00535, partly present)
1) Pyruvate <=> (R)-2-Methylmalate. Reaction R07399. No gene is listed for this step.
2) (R)-2-Methylmalate <=> 2-Methylmaleate. (R)-2-Methylmalate <=> 2-Methylmaleate + H2O (R03896, EC 4.2.1.35). Catalysed by 3-isopropylmalate/(R)-2-methylmalate dehydratase large subunit: BKK79_09130, BKK79_17110, BKK79_25505, BKK79_30950, BKK79_35540; 3-isopropylmalate/(R)-2-methylmalate dehydratase small subunit: BKK79_09125, BKK79_17120, BKK79_25500, BKK79_30955.
3) 2-Methylmaleate <=> D-erythro-3-Methylmalate. 2-Methylmaleate + H2O <=> D-erythro-3-Methylmalate (R03898, EC 4.2.1.35). Catalysed by 3-isopropylmalate/(R)-2-methylmalate dehydratase large subunit: BKK79_09130, BKK79_17110, BKK79_25505, BKK79_30950, BKK79_35540; 3-isopropylmalate/(R)-2-methylmalate dehydratase small subunit: BKK79_09125, BKK79_17120, BKK79_25500, BKK79_30955.
4) D-erythro-3-Methylmalate <=> 2-Oxobutanoate. 2-Oxobutanoate + CO2 + NADH + H+ <=> D-erythro-3-Methylmalate + NAD+ (R00994, EC 1.1.1.85). Catalysed by 3-isopropylmalate dehydrogenase: BKK79_17125, BKK79_21710.

## Und-P-alpha-L-Ara4N biosynthesis, UDP-Glc => UDP-L-Ara4FN => Und-P-alpha-L-Ara4N (module M00761, partly present)
1) UDP-glucose <=> UDP-glucuronate. UDP-glucose + H2O + 2 NAD+ <=> UDP-glucuronate + 2 NADH + 2 H+ (R00286, EC 1.1.1.22). Catalysed by UDPglucose 6-dehydrogenase: BKK79_05755.
2) UDP-glucuronate <=> UDP-L-Ara4O. Reaction R07658. No gene is listed for this step.
3) UDP-L-Ara4O <=> UDP-L-Ara4N. Reaction R07659. No gene is listed for this step.
4) UDP-L-Ara4N <=> UDP-L-Ara4FN. Reaction R07660. No gene is listed for this step.
5) UDP-L-Ara4FN <=> Undecaprenyl phosphate alpha-L-Ara4FN. UDP-L-Ara4FN + di-trans,poly-cis-Undecaprenyl phosphate <=> Undecaprenyl phosphate alpha-L-Ara4FN + UDP (R07661, EC 2.4.2.53). Catalysed by undecaprenyl-phosphate 4-deoxy-4-formamido-L-arabinose transferase: BKK79_33465.
6) Undecaprenyl phosphate alpha-L-Ara4FN <=> Undecaprenyl phosphate alpha-L-Ara4N. Undecaprenyl phosphate alpha-L-Ara4FN + H2O <=> Undecaprenyl phosphate alpha-L-Ara4N + Formate (R07662, EC 3.5.1.-). Catalysed by undecaprenyl phosphate-alpha-L-ara4FN deformylase: BKK79_33480.

## Assimilatory nitrate reduction, nitrate => ammonia (module M00531, partly present)
1) Nitrate <=> Nitrite. Nitrite + Acceptor + H2O <=> Nitrate + Reduced acceptor (R00798, EC 1.7.99.-). Catalysed by assimilatory nitrate reductase catalytic subunit: BKK79_33865.
2) Nitrite <=> Ammonia. Ammonia + 3 NAD+ + 2 H2O <=> Nitrite + 3 NADH + 3 H+ (R00787, EC 1.7.1.15, 1.7.1.4). Catalysed by nitrite reductase (NADH) large subunit: BKK79_33850; nitrite reductase (NADH) small subunit: BKK79_33855; nitrite reductase [NAD(P)H] large subunit: BKK79_33860. Alternatively: Ammonia + 3 NADP+ + 2 H2O <=> Nitrite + 3 NADPH + 3 H+ (R00789, EC 1.7.1.4). Catalysed by nitrite reductase [NAD(P)H] large subunit: BKK79_33860.

## Toluene degradation, toluene => benzoate (module M00538, partly present)
1) Toluene <=> Benzyl alcohol. Benzyl alcohol + 2 Oxidized ferredoxin + H2O <=> Toluene + Oxygen + 2 Reduced ferredoxin + 2 H+ (R02550, EC 1.14.15.26, 1.14.13.-). Catalysed by toluene monooxygenase electron transfer component: BKK79_10805.
2) Benzyl alcohol <=> Benzaldehyde. Benzyl alcohol + NAD+ <=> Benzaldehyde + NADH + H+ (R01763, EC 1.1.1.90). Catalysed by aryl-alcohol dehydrogenase: BKK79_30805.
3) Benzaldehyde <=> Benzoate. Benzaldehyde + NAD+ + H2O <=> Benzoate + NADH + H+ (R01419, EC 1.2.1.28). Catalysed by benzaldehyde dehydrogenase (NAD): BKK79_00455, BKK79_28100.

## Trehalose biosynthesis, D-glucose-1P => trehalose (module M00565, partly present)
1) D-Glucose 1-phosphate <=> ADP-glucose. Reaction R00948. No gene is listed for this step.
2) ADP-glucose <=> Amylose. Reaction R02421. No gene is listed for this step.
3) Amylose <=> Starch (R02110, EC 2.4.1.18). Catalysed by 1,4-alpha-glucan branching enzyme: BKK79_20965.
4) Starch <=> Maltodextrin. Starch + n H2O <=> (n+1) Maltodextrin (R11261, EC 3.2.1.68). Catalysed by isoamylase: BKK79_20970.
5) Maltodextrin <=> 1-alpha-D-[(1->4)-alpha-D-Glucosyl](n-1)-alpha-D-glucopyranoside (R01824, EC 5.4.99.15). Catalysed by (1->4)-alpha-D-glucan 1-alpha-D-glucosylmutase: BKK79_20990.
6) 1-alpha-D-[(1->4)-alpha-D-Glucosyl](n-1)-alpha-D-glucopyranoside <=> alpha,alpha-Trehalose. Reaction R11256. No gene is listed for this step.

## Thiamine salvage pathway, HMP/HET => TMP (module M00899, partly present)
1) 5-(2-Hydroxyethyl)-4-methylthiazole <=> 4-Methyl-5-(2-phosphooxyethyl)thiazole. Reaction R04448. No gene is listed for this step.
2) New starting compound: 4-Amino-5-hydroxymethyl-2-methylpyrimidine <=> 4-Amino-2-methyl-5-(phosphooxymethyl)pyrimidine. ATP + 4-Amino-5-hydroxymethyl-2-methylpyrimidine <=> ADP + 4-Amino-2-methyl-5-(phosphooxymethyl)pyrimidine (R03471, EC 2.7.1.49). Catalysed by hydroxymethylpyrimidine/phosphomethylpyrimidine kinase: BKK79_09340.
3) 4-Amino-2-methyl-5-(phosphooxymethyl)pyrimidine <=> 4-Amino-5-hydroxymethyl-2-methylpyrimidine diphosphate. Reaction R04509 (BKK79_09340), as in step 7 of module M00895.
4) 4-Amino-5-hydroxymethyl-2-methylpyrimidine diphosphate + 4-Methyl-5-(2-phosphooxyethyl)thiazole <=> Thiamin monophosphate. 4-Amino-5-hydroxymethyl-2-methylpyrimidine diphosphate + 4-Methyl-5-(2-phosphooxyethyl)thiazole <=> Diphosphate + Thiamin monophosphate (R03223, EC 2.5.1.3). Catalysed by thiamine-phosphate pyrophosphorylase: BKK79_09370.

## Dimethylsulfoniopropionate (DMSP) degradation, demethylation pathway, DMSP => methanethiol (module M00990, partly present)
1) S,S-Dimethyl-beta-propiothetin <=> 3-(Methylthio)propanoate. Reaction R10333. No gene is listed for this step.
2) 3-(Methylthio)propanoate <=> 3-(Methylthio)propanoyl-CoA. ATP + 3-(Methylthio)propanoate + CoA <=> AMP + Diphosphate + 3-(Methylthio)propanoyl-CoA (R10820, EC 6.2.1.44). Catalysed by 3-(methylthio)propionyl---CoA ligase: BKK79_01310, BKK79_11810, BKK79_28005, BKK79_34655.
3) 3-(Methylthio)propanoyl-CoA <=> 3-(Methylthio)acryloyl-CoA. 3-(Methylthio)propanoyl-CoA + Acceptor <=> 3-(Methylthio)acryloyl-CoA + Reduced acceptor (R11130, EC 1.3.99.41). Catalysed by 3-(methylsulfanyl)propanoyl-CoA dehydrogenase: BKK79_08255, BKK79_14455, BKK79_28000, BKK79_31455.
4) 3-(Methylthio)acryloyl-CoA <=> Methanethiol + Acetaldehyde. 3-(Methylthio)acryloyl-CoA + 2 H2O <=> Acetaldehyde + Methanethiol + CoA + CO2 (R10936, EC 4.2.1.155). Catalysed by (methylthio)acryloyl-CoA hydratase: BKK79_32405.

## C10-C20 isoprenoid biosynthesis, bacteria (module M00364, partly present)
1) Dimethylallyl diphosphate + Isopentenyl diphosphate <=> Geranyl diphosphate. Dimethylallyl diphosphate + Isopentenyl diphosphate <=> Diphosphate + Geranyl diphosphate (R01658, EC 2.5.1.1). Catalysed by farnesyl diphosphate synthase: BKK79_16655.
2) Geranyl diphosphate + Isopentenyl diphosphate <=> trans,trans-Farnesyl diphosphate. Geranyl diphosphate + Isopentenyl diphosphate <=> Diphosphate + trans,trans-Farnesyl diphosphate (R02003, EC 2.5.1.10). Catalysed by farnesyl diphosphate synthase: BKK79_16655.
3) trans,trans-Farnesyl diphosphate + Isopentenyl diphosphate <=> Geranylgeranyl diphosphate. Reaction R02061. No gene is listed for this step.

## Polyamine biosynthesis, arginine => agmatine => putrescine => spermidine (module M00133, partly present)
1) L-Arginine <=> Agmatine. L-Arginine <=> Agmatine + CO2 (R00566, EC 4.1.1.19). Catalysed by arginine decarboxylase: BKK79_15185.
2) Agmatine <=> Putrescine. Reaction R01157. No gene is listed for this step.
3) New starting compound: S-Adenosyl-L-methionine <=> S-Adenosylmethioninamine. Reaction R00178. No gene is listed for this step.
4) S-Adenosylmethioninamine + Putrescine <=> Spermidine. S-Adenosylmethioninamine + Putrescine <=> 5'-Methylthioadenosine + Spermidine (R01920, EC 2.5.1.16). Catalysed by spermidine synthase: BKK79_03395, BKK79_27985, BKK79_28310.

## Glycogen degradation, glycogen => glucose-6P (module M00855, partly present)
1) Starch <=> D-Glucose 1-phosphate. Starch + Orthophosphate <=> Amylose + D-Glucose 1-phosphate (R02111, EC 2.4.1.1). Catalysed by glycogen phosphorylase: BKK79_20980; 4-alpha-glucanotransferase: BKK79_20975.
2) D-Glucose 1-phosphate <=> D-Glucose 6-phosphate (R08639, EC 5.4.2.2). Catalysed by phosphomannomutase / phosphoglucomutase: BKK79_06730, BKK79_15435.

## Further reactions
(25R)-3alpha,7alpha,12alpha-Trihydroxy-5beta-cholestan-26-oyl-CoA <=> (25S)-3alpha,7alpha,12alpha-Trihydroxy-5beta-cholestan-26-oyl-CoA (R08734, EC 5.1.99.4). Catalysed by alpha-methylacyl-CoA racemase: BKK79_07885, BKK79_14480, BKK79_21130, BKK79_32600.
(25R)-3alpha,7alpha-Dihydroxy-5beta-cholestanoyl-CoA <=> (25S)-3alpha,7alpha-Dihydroxy-5beta-cholestanoyl-CoA (R08739, EC 5.1.99.4). Catalysed by alpha-methylacyl-CoA racemase: BKK79_07885, BKK79_14480, BKK79_21130, BKK79_32600.
3-Oxopropanoate <=> 3-Hydroxypropanoate. 3-Hydroxypropanoate + NADP+ <=> 3-Oxopropanoate + NADPH + H+ (R09289, EC 1.1.1.-). Catalysed by 3-hydroxypropanoate dehydrogenase: BKK79_04260.
3-Hydroxypropionyl-CoA <=> Propenoyl-CoA. 3-Hydroxypropionyl-CoA <=> Propenoyl-CoA + H2O (R03045, EC 4.2.1.17). Catalysed by enoyl-CoA hydratase: BKK79_13290.
Propenoyl-CoA <=> Propanoyl-CoA. Propanoyl-CoA + NADP+ <=> Propenoyl-CoA + NADPH + H+ (R00919, EC 1.3.1.-). Catalysed by acrylyl-CoA reductase (NADPH): BKK79_13180.
Propanoyl-CoA <=> (S)-Methylmalonyl-CoA. ATP + Propanoyl-CoA + HCO3- <=> ADP + Orthophosphate + (S)-Methylmalonyl-CoA (R01859, EC 6.4.1.3). Catalysed by acetyl-CoA/propionyl-CoA/long-chain acyl-CoA carboxylase, biotin carboxylase, biotin carboxyl carrier protein: BKK79_19685.
3-Methylfumaryl-CoA <=> (3S)-Citramalyl-CoA. 3-Methylfumaryl-CoA + H2O <=> (3S)-Citramalyl-CoA (R09282, EC 4.2.1.153). Catalysed by 3-methylfumaryl-CoA hydratase: BKK79_28325, BKK79_29120, BKK79_31380.
trans,trans-Farnesyl diphosphate <=> Presqualene diphosphate. 2 trans,trans-Farnesyl diphosphate <=> Diphosphate + Presqualene diphosphate (R00702, EC 2.5.1.21). Catalysed by farnesyl-diphosphate farnesyltransferase: BKK79_28080.
Presqualene diphosphate <=> Squalene. Presqualene diphosphate + NADPH + H+ <=> Diphosphate + Squalene + NADP+ (R02872, EC 2.5.1.21). Catalysed by farnesyl-diphosphate farnesyltransferase: BKK79_28080.
3-Oxo-OPC8-CoA <=> OPC6-CoA. OPC6-CoA + Acetyl-CoA <=> CoA + 3-Oxo-OPC8-CoA (R07891, EC 2.3.1.16). Catalysed by acetyl-CoA acyltransferase: BKK79_01360, BKK79_20850, BKK79_28715, BKK79_31400, BKK79_04815, BKK79_06265, BKK79_08245, BKK79_14490.
3-Oxo-OPC6-CoA <=> OPC4-CoA. OPC4-CoA + Acetyl-CoA <=> CoA + 3-Oxo-OPC6-CoA (R07895, EC 2.3.1.16). Catalysed by acetyl-CoA acyltransferase: BKK79_01360, BKK79_20850, BKK79_28715, BKK79_31400, BKK79_04815, BKK79_06265, BKK79_08245, BKK79_14490.
3-Oxo-OPC4-CoA <=> (+)-7-Isojasmonic acid CoA. (+)-7-Isojasmonic acid CoA + Acetyl-CoA <=> CoA + 3-Oxo-OPC4-CoA (R07899, EC 2.3.1.16). Catalysed by acetyl-CoA acyltransferase: BKK79_01360, BKK79_20850, BKK79_28715, BKK79_31400, BKK79_04815, BKK79_06265, BKK79_08245, BKK79_14490.
Acetoacetyl-CoA <=> (R)-3-Hydroxybutanoyl-CoA. (R)-3-Hydroxybutanoyl-CoA + NADP+ <=> Acetoacetyl-CoA + NADPH + H+ (R01977, EC 1.1.1.36). Catalysed by acetoacetyl-CoA reductase: BKK79_02515, BKK79_19445, BKK79_20930.
(R)-3-Hydroxybutanoyl-CoA <=> Crotonoyl-CoA. (R)-3-Hydroxybutanoyl-CoA <=> Crotonoyl-CoA + H2O (R03027, EC 4.2.1.55). Catalysed by 3-hydroxybutyryl-CoA dehydratase: BKK79_00400, BKK79_14450.
2-Oxoglutarate <=> L-Glutamate. L-Glutamate + NADP+ + H2O <=> 2-Oxoglutarate + Ammonia + NADPH + H+ (R00248, EC 1.4.1.13, 1.4.1.3, 1.4.1.4). Catalysed by glutamate dehydrogenase (NAD(P)+): BKK79_08195; glutamate dehydrogenase (NADP+): BKK79_30440; glutamate synthase (NADPH) large chain: BKK79_12615; glutamate synthase (NADPH) small chain: gltD (BKK79_12620).
D-Erythrose 4-phosphate + Glycerone phosphate <=> Sedoheptulose 1,7-bisphosphate. Sedoheptulose 1,7-bisphosphate <=> Glycerone phosphate + D-Erythrose 4-phosphate (R01829, EC 4.1.2.13). Catalysed by fructose-bisphosphate aldolase, class I: BKK79_21320; fructose-bisphosphate aldolase, class II: BKK79_07495.
5'-Methylthioadenosine <=> 5-Methylthio-D-ribose. 5'-Methylthioadenosine + H2O <=> Adenine + 5-Methylthio-D-ribose (R01401, EC 3.2.2.9). Catalysed by adenosylhomocysteine nucleosidase: BKK79_12995.
5'-Methylthioadenosine <=> S-Methyl-5-thio-D-ribose 1-phosphate. 5'-Methylthioadenosine + Orthophosphate <=> Adenine + S-Methyl-5-thio-D-ribose 1-phosphate (R01402, EC 2.4.2.28). Catalysed by purine-nucleoside/S-methyl-5'-thioadenosine phosphorylase / adenosine deaminase: BKK79_19425.
4-Methylthio-2-oxobutanoic acid <=> L-Methionine. 4-Methylthio-2-oxobutanoic acid + L-Glutamate <=> L-Methionine + 2-Oxoglutarate (R07396, EC 2.6.1.57). Catalysed by aromatic-amino-acid transaminase: BKK79_04235, BKK79_29535.
Uroporphyrinogen III <=> Precorrin 2. 2 S-Adenosyl-L-methionine + Uroporphyrinogen III <=> 2 S-Adenosyl-L-homocysteine + Precorrin 2 (R03194, EC 2.1.1.107). Catalysed by uroporphyrin-III C-methyltransferase: BKK79_14945; uroporphyrinogen III methyltransferase / synthase: BKK79_15225.
Sirohydrochlorin <=> Cobalt-sirohydrochlorin. Sirohydrochlorin + Cobalt ion <=> Cobalt-sirohydrochlorin + 2 H+ (R05807, EC 4.99.1.3). Catalysed by sirohydrochlorin cobaltochelatase: BKK79_14950.
Cobyrinate <=> Cob(II)yrinate a,c diamide. Cobyrinate + 2 L-Glutamine + 2 ATP + 2 H2O <=> Cob(II)yrinate a,c diamide + 2 L-Glutamate + 2 ADP + 2 Orthophosphate (R05815, EC 6.3.5.11). Catalysed by cobyrinic acid a,c-diamide synthase: BKK79_23215.
Geranylgeranyl diphosphate <=> Prephytoene diphosphate. 2 Geranylgeranyl diphosphate <=> Diphosphate + Prephytoene diphosphate (R02065, EC 2.5.1.32). Catalysed by 15-cis-phytoene synthase: BKK79_00615.
Prephytoene diphosphate <=> 15-cis-Phytoene. Prephytoene diphosphate <=> Diphosphate + 15-cis-Phytoene (R04218, EC 2.5.1.32). Catalysed by 15-cis-phytoene synthase: BKK79_00615.
trans-Anhydromevalonate 5-phosphate <=> Isopentenyl phosphate. trans-Anhydromevalonate 5-phosphate <=> Isopentenyl phosphate + CO2 (R12895, EC 4.1.1.126). Catalysed by flavin prenyltransferase: BKK79_12960.
Phosphoenolpyruvate <=> Pyruvate. ATP + Pyruvate <=> ADP + Phosphoenolpyruvate (R00200, EC 2.7.1.40). Catalysed by pyruvate kinase: BKK79_07500, BKK79_11755.
5-Methylphenazine-1-carboxylate <=> Pyocyanine. 5-Methylphenazine-1-carboxylate + NADH + Oxygen <=> Pyocyanine + NAD+ + CO2 + H2O (R11346, EC 1.14.13.218). Catalysed by 5-methylphenazine-1-carboxylate 1-monooxygenase: BKK79_07450, BKK79_26880.
5-Oxopentanoate <=> Glutarate. 5-Oxopentanoate + NAD+ + H2O <=> Glutarate + NADH + H+ (R02401, EC 1.2.1.20). Catalysed by succinate-semialdehyde dehydrogenase / glutarate-semialdehyde dehydrogenase: gabD, BKK79_23105, BKK79_27490.
Glutarate <=> Glutaryl-CoA. Glutarate + Succinyl-CoA <=> Glutaryl-CoA + Succinate (R13035, EC 2.8.3.-). Catalysed by glutaryl-CoA transferase: BKK79_16525, BKK79_24925, BKK79_32760.
Glutaryl-CoA <=> Crotonoyl-CoA. Glutaryl-CoA + Electron-transferring flavoprotein <=> Crotonoyl-CoA + Reduced electron-transferring flavoprotein + CO2 (R02488, EC 1.3.8.6). Catalysed by glutaryl-CoA dehydrogenase: BKK79_16310.
1,4-Dihydroxy-2-naphthoyl-CoA <=> 1,4-Dihydroxy-2-naphthoate. 1,4-Dihydroxy-2-naphthoyl-CoA + H2O <=> 1,4-Dihydroxy-2-naphthoate + CoA (R07262, EC 3.1.2.28). Catalysed by 1,4-dihydroxy-2-naphthoyl-CoA hydrolase: BKK79_28045.
L-Lysine <=> D-Lysine (R00460, EC 5.1.1.10). Catalysed by amino-acid racemase: BKK79_01430.
Delta1-Piperideine-2-carboxylate <=> L-Pipecolate. L-Pipecolate + NADP+ <=> Delta1-Piperideine-2-carboxylate + NADPH + H+ (R02203, EC 1.5.1.1). Catalysed by 1-piperideine-2-carboxylate/1-pyrroline-2-carboxylate reductase [NAD(P)H]: BKK79_11375.
L-2-Aminoadipate 6-semialdehyde <=> L-2-Aminoadipate (R13037). Catalysed by L-aminoadipate-semialdehyde dehydrogenase: BKK79_12950.
L-2-Aminoadipate <=> 2-Oxoadipate. L-2-Aminoadipate + 2-Oxoglutarate <=> 2-Oxoadipate + L-Glutamate (R01939, EC 2.6.1.39). Catalysed by 2-aminoadipate transaminase: BKK79_16945, BKK79_20760.
Hydrogenobyrinate <=> Hydrogenobyrinate a,c diamide. Hydrogenobyrinate + 2 L-Glutamine + 2 ATP + 2 H2O <=> Hydrogenobyrinate a,c diamide + 2 Orthophosphate + 2 L-Glutamate + 2 ADP (R05224, EC 6.3.5.9). Catalysed by cobyrinic acid a,c-diamide synthase: BKK79_23215.
Hydrogenobyrinate a,c diamide <=> Cob(II)yrinate a,c diamide. Hydrogenobyrinate a,c diamide + Cobalt ion + ATP + H2O <=> Cob(II)yrinate a,c diamide + Orthophosphate + ADP + H+ (R05227, EC 6.6.1.2). Catalysed by cobaltochelatase CobN: BKK79_32535, BKK79_32545; cobaltochelatase CobS: BKK79_21895; cobaltochelatase CobT: BKK79_21890.
2-Phosphoglycolate <=> Glycolate. 2-Phosphoglycolate + H2O <=> Glycolate + Orthophosphate (R01334, EC 3.1.3.18). Catalysed by phosphoglycolate phosphatase: BKK79_13240, BKK79_17300, BKK79_33250.
Glycolate + Oxygen <=> Glyoxylate + Hydrogen peroxide (R00475, EC 1.1.3.15). Catalysed by glycolate dehydrogenase FAD-linked subunit: BKK79_14200; glycolate dehydrogenase FAD-binding subunit: BKK79_14190; glycolate dehydrogenase iron-sulfur subunit: BKK79_14185.
Glyoxylate + L-Glutamate <=> 2-Oxoglutarate + Glycine. Glycine + 2-Oxoglutarate <=> Glyoxylate + L-Glutamate (R00372, EC 2.6.1.-). Catalysed by 2-aminoadipate transaminase: BKK79_16945, BKK79_20760.
Glyoxylate <=> Glycine. L-Alanine + Glyoxylate <=> Pyruvate + Glycine (R00369, EC 2.6.1.-). Catalysed by 2-aminoadipate transaminase: BKK79_16945, BKK79_20760.
Hydroxypyruvate <=> D-Glycerate. D-Glycerate + NADP+ <=> Hydroxypyruvate + NADPH + H+ (R01392, EC 1.1.1.79, 1.1.1.81). Catalysed by glyoxylate/hydroxypyruvate/2-ketogluconate reductase: BKK79_17260; glyoxylate/hydroxypyruvate reductase: BKK79_09640, BKK79_10320, BKK79_26705.
Uridine <=> alpha-D-Ribose 1-phosphate. Uridine + Orthophosphate <=> Uracil + alpha-D-Ribose 1-phosphate (R01876, EC 2.4.2.2). Catalysed by purine/pyrimidine-nucleoside phosphorylase: BKK79_14330.
D-Ribulose 1-phosphate <=> Glycerone phosphate. D-Ribulose 1-phosphate <=> Glycerone phosphate + Glycolaldehyde (R12696, EC 4.1.2.17). Catalysed by L-fuculose-phosphate aldolase: BKK79_33745.
Demethylmenaquinol <=> Menaquinol. Demethylmenaquinol + S-Adenosyl-L-methionine <=> Menaquinol + S-Adenosyl-L-homocysteine (R09736, EC 2.1.1.163). Catalysed by demethylmenaquinone methyltransferase / 2-methoxy-6-polyprenyl-1,4-benzoquinol methylase: BKK79_08325.
L-Galactose <=> L-Galactono-1,4-lactone. L-Galactose + NAD+ <=> L-Galactono-1,4-lactone + NADH + H+ (R07675, EC 1.1.1.122). Catalysed by D-threo-aldose 1-dehydrogenase: BKK79_02325.
Oxaloacetate <=> L-Aspartate. L-Aspartate + 2-Oxoglutarate <=> Oxaloacetate + L-Glutamate (R00355, EC 2.6.1.1). Catalysed by aspartate aminotransferase: BKK79_01500, BKK79_07240.
Pyruvate <=> L-Alanine. L-Alanine + 2-Oxoglutarate <=> Pyruvate + L-Glutamate (R00258, EC 2.6.1.2). Catalysed by alanine-synthesizing transaminase: BKK79_18700.
N-Acetyl-L-citrulline <=> L-Citrulline. N-Acetyl-L-citrulline + H2O <=> Acetate + L-Citrulline (R09107, EC 3.5.1.16). Catalysed by acetylornithine deacetylase: BKK79_00545, BKK79_07230, BKK79_25695.
Anthraniloyl-CoA <=> 2-Methylquinolin-4-ol. Anthraniloyl-CoA + 2 Malonyl-CoA <=> 2-Methylquinolin-4-ol + 3 CO2 + 3 CoA (R12049, EC 2.3.1.-). Catalysed by acyl carrier protein: BKK79_17355, BKK79_33615, BKK79_35360, BKK79_35365.
Indoleglycerol phosphate <=> Indole. Indoleglycerol phosphate <=> Indole + D-Glyceraldehyde 3-phosphate (R02340, EC 4.2.1.20). Catalysed by tryptophan synthase alpha chain: BKK79_17160; tryptophan synthase beta chain: BKK79_17150.
Acetate <=> Acetyl-CoA. ATP + Acetate + CoA <=> AMP + Diphosphate + Acetyl-CoA (R00235, EC 6.2.1.1). Catalysed by acetyl-CoA synthetase: BKK79_04040, BKK79_17545, BKK79_28020, BKK79_31040.
L-Gulonate <=> L-Gulono-1,4-lactone. L-Gulono-1,4-lactone + H2O <=> L-Gulonate (R02933, EC 3.1.1.17). Catalysed by gluconolactonase: BKK79_22355.
5,10-Methylenetetrahydrofolate <=> 5-Methyltetrahydrofolate. 5-Methyltetrahydrofolate + NAD+ <=> 5,10-Methylenetetrahydrofolate + NADH + H+ (R07168, EC 1.5.1.54). Catalysed by methylenetetrahydrofolate reductase (NADH): BKK79_09325.
2-Dehydro-3-deoxy-D-gluconate <=> 2-Dehydro-3-deoxy-6-phospho-D-gluconate. ATP + 2-Dehydro-3-deoxy-D-gluconate <=> ADP + 2-Dehydro-3-deoxy-6-phospho-D-gluconate (R01541, EC 2.7.1.45). Catalysed by 2-dehydro-3-deoxygluconokinase: BKK79_31670.
Phosphoenolpyruvate <=> 3-Phosphonopyruvate (R00661, EC 5.4.2.9). Catalysed by phosphoenolpyruvate phosphomutase: BKK79_33035.
Thiamin monophosphate <=> Thiamine. Thiamin monophosphate + H2O <=> Thiamine + Orthophosphate (R02135, EC 3.1.3.1, 3.1.3.100). Catalysed by alkaline phosphatase: BKK79_09305, BKK79_09310, BKK79_30185; ribosome biogenesis GTPase / thiamine phosphate phosphatase: BKK79_16760.
2-trans,6-trans-Farnesal <=> Farnesoic acid. 2-trans,6-trans-Farnesal + NAD+ + H2O <=> Farnesoic acid + NADH + H+ (R08146, EC 1.2.1.3). Catalysed by aldehyde dehydrogenase (NAD+): BKK79_02600, BKK79_05990.
Naphthalene <=> cis-1,2-Dihydronaphthalene-1,2-diol. Naphthalene + Oxygen + NADH + H+ <=> cis-1,2-Dihydronaphthalene-1,2-diol + NAD+ (R02968, EC 1.14.12.12). Catalysed by naphthalene 1,2-dioxygenase ferredoxin component: BKK79_30855; naphthalene 1,2-dioxygenase ferredoxin reductase component: BKK79_30870.
L-Threonine <=> 2-Oxobutanoate. L-Threonine <=> 2-Oxobutanoate + Ammonia (R00996, EC 4.3.1.19). Catalysed by threonine dehydratase: BKK79_04650, BKK79_08410.
S-Adenosyl-L-homocysteine <=> S-Ribosyl-L-homocysteine. S-Adenosyl-L-homocysteine + H2O <=> S-Ribosyl-L-homocysteine + Adenine (R00194, EC 3.2.2.9). Catalysed by adenosylhomocysteine nucleosidase: BKK79_12995.
7,8-Dihydroneopterin 3'-triphosphate <=> 6-Pyruvoyltetrahydropterin. 7,8-Dihydroneopterin 3'-triphosphate <=> 6-Pyruvoyltetrahydropterin + Triphosphate (R04286, EC 4.2.3.12). Catalysed by 6-pyruvoyltetrahydropterin/6-carboxytetrahydropterin synthase: BKK79_02625.
L-Arginine <=> CO2 + Ammonia. L-Arginine + 2 H2O <=> L-Ornithine + CO2 + 2 Ammonia (R13308, EC 3.5.3.27). Catalysed by arginine dihydrolase: BKK79_06710.
Very-long-chain acyl-CoA <=> Very-long-chain alpha-carboxyacyl-CoA. ATP + Very-long-chain acyl-CoA + HCO3- <=> ADP + Orthophosphate + Very-long-chain alpha-carboxyacyl-CoA (R13256, EC 6.4.1.-). Catalysed by acetyl-CoA/propionyl-CoA/long-chain acyl-CoA carboxylase, biotin carboxylase, biotin carboxyl carrier protein: BKK79_19685.
(2R)-3-Sulfolactate <=> 3-Sulfopyruvate. (2R)-3-Sulfolactate + NAD+ <=> 3-Sulfopyruvate + NADH + H+ (R07136, EC 1.1.1.37). Catalysed by malate dehydrogenase: BKK79_17045.
Propanoyl-CoA <=> Propenoyl-CoA. Electron-transferring flavoprotein + Propanoyl-CoA <=> Reduced electron-transferring flavoprotein + Propenoyl-CoA (R04432, EC 1.3.8.1). Catalysed by butyryl-CoA dehydrogenase: BKK79_09690.
3-Oxopropanoate <=> Acetyl-CoA. 3-Oxopropanoate + CoA + NAD+ <=> Acetyl-CoA + CO2 + NADH + H+ (R00705, EC 1.2.1.18, 1.2.1.27). Catalysed by malonate-semialdehyde dehydrogenase (acetylating) / methylmalonate-semialdehyde dehydrogenase: BKK79_05205, BKK79_29770, BKK79_31035.
3-Oxopropanoate <=> Acetyl-CoA. 3-Oxopropanoate + CoA + NADP+ <=> Acetyl-CoA + CO2 + NADPH + H+ (R00706, EC 1.2.1.18). Catalysed by malonate-semialdehyde dehydrogenase (acetylating) / methylmalonate-semialdehyde dehydrogenase: BKK79_05205, BKK79_29770, BKK79_31035.
Acetoacetate <=> (R)-3-Hydroxybutanoate. (R)-3-Hydroxybutanoate + NAD+ <=> Acetoacetate + NADH + H+ (R01361, EC 1.1.1.30). Catalysed by 3-hydroxybutyrate dehydrogenase: BKK79_03810, BKK79_18925, BKK79_24155.
L-Serine <=> Pyruvate. L-Serine <=> Pyruvate + Ammonia (R00220, EC 4.3.1.17, 4.3.1.19). Catalysed by L-serine dehydratase: BKK79_11595, BKK79_30460; threonine dehydratase: BKK79_04650, BKK79_08410.
3-Aminopropanal <=> beta-Alanine. 3-Aminopropanal + NAD+ + H2O <=> beta-Alanine + NADH + H+ (R00904, EC 1.2.1.3). Catalysed by aldehyde dehydrogenase (NAD+): BKK79_02600, BKK79_05990.
8-Amino-7-(carboxyamino)nonanoate <=> Dethiobiotin. 8-Amino-7-(carboxyamino)nonanoate + ATP <=> Dethiobiotin + ADP + Orthophosphate (R12934, EC 6.3.3.3). Catalysed by dethiobiotin synthetase: BKK79_09655.
L-Histidine <=> Hercynine. L-Histidine + 3 S-Adenosyl-L-methionine + H+ <=> Hercynine + 3 S-Adenosyl-L-homocysteine (R01169, EC 2.1.1.44). Catalysed by L-histidine Nalpha-methyltransferase: BKK79_16810.
UDP-N-acetyl-alpha-D-glucosamine <=> UDP-N-acetyl-2-amino-2-deoxy-D-glucuronate. UDP-N-acetyl-alpha-D-glucosamine + 2 NAD+ + H2O <=> UDP-N-acetyl-2-amino-2-deoxy-D-glucuronate + 2 NADH + 2 H+ (R00421, EC 1.1.1.136). Catalysed by UDP-N-acetyl-D-glucosamine dehydrogenase: BKK79_06665.
UDP-N-acetyl-2-amino-2-deoxy-D-glucuronate <=> UDP-2-acetamido-2-deoxy-alpha-D-ribo-hex-3-uluronate. UDP-N-acetyl-2-amino-2-deoxy-D-glucuronate + NAD+ <=> UDP-2-acetamido-2-deoxy-alpha-D-ribo-hex-3-uluronate + NADH + H+ (R10140, EC 1.1.1.335). Catalysed by UDP-N-acetyl-2-amino-2-deoxyglucuronate dehydrogenase: BKK79_06660.
Decaprenol phosphate + UDP-N-acetyl-D-glucosamine <=> GlcNAc-pyrophosphoryldecaprenol. UDP-N-acetyl-D-glucosamine + Decaprenol phosphate <=> UMP + GlcNAc-pyrophosphoryldecaprenol (R12075, EC 2.7.8.35). Catalysed by UDP-GlcNAc:undecaprenyl-phosphate/decaprenyl-phosphate GlcNAc-1-phosphate transferase: BKK79_15340.
GlcNAc-pyrophosphoryldecaprenol + dTDP-L-rhamnose <=> Rhamnosyl-N-acetyl-glucosaminyl-decaprenyl diphosphate. dTDP-L-rhamnose + GlcNAc-pyrophosphoryldecaprenol <=> dTDP + Rhamnosyl-N-acetyl-glucosaminyl-decaprenyl diphosphate (R12077, EC 2.4.1.289). Catalysed by N-acetylglucosaminyl-diphospho-decaprenol L-rhamnosyltransferase: BKK79_24575.
1D-myo-Inositol 3-phosphate <=> myo-Inositol. 1D-myo-Inositol 3-phosphate + H2O <=> myo-Inositol + Orthophosphate (R01187, EC 3.1.3.25). Catalysed by myo-inositol-1(or 4)-monophosphatase: BKK79_03905.
N4-Acetylaminobutanal <=> 4-Acetamidobutanoate. N4-Acetylaminobutanal + NAD+ + H2O <=> 4-Acetamidobutanoate + NADH + H+ (R05050, EC 1.2.1.3). Catalysed by aldehyde dehydrogenase (NAD+): BKK79_02600, BKK79_05990.
gamma-Glutamyl-gamma-aminobutyraldehyde <=> 4-(L-gamma-Glutamylamino)butanoate. gamma-Glutamyl-gamma-aminobutyraldehyde + NAD+ + H2O <=> 4-(L-gamma-Glutamylamino)butanoate + NADH + H+ (R07417, EC 1.2.1.99). Catalysed by 4-(gamma-glutamylamino)butanal dehydrogenase: BKK79_26545.
gamma-Glutamyl-gamma-aminobutyraldehyde <=> 4-(L-gamma-Glutamylamino)butanoate. gamma-Glutamyl-gamma-aminobutyraldehyde + NADP+ + H2O <=> 4-(L-gamma-Glutamylamino)butanoate + NADPH + H+ (R07418, EC 1.2.1.99). Catalysed by 4-(gamma-glutamylamino)butanal dehydrogenase: BKK79_26545.
(S)-Malate <=> Pyruvate + CO2. (S)-Malate + NADP+ <=> Pyruvate + CO2 + NADPH + H+ (R00216, EC 1.1.1.40). Catalysed by malate dehydrogenase (oxaloacetate-decarboxylating)(NADP+): BKK79_05165, BKK79_10975, BKK79_13895.
UDP-alpha-D-galactose <=> UDP-glucose. UDP-glucose <=> UDP-alpha-D-galactose (R00291, EC 5.1.3.2). Catalysed by UDP-glucose 4-epimerase: BKK79_26335.
1-Acyl-sn-glycerol 3-phosphate <=> Phosphatidate. Phosphatidate + CoA <=> 1-Acyl-sn-glycerol 3-phosphate + Acyl-CoA (R02241, EC 2.3.1.51). Catalysed by 1-acyl-sn-glycerol-3-phosphate acyltransferase: BKK79_07960, BKK79_15270.
2,5-Dioxopentanoate <=> 2-Oxoglutarate. 2,5-Dioxopentanoate + NADP+ + H2O <=> 2-Oxoglutarate + NADPH + H+ (R00264, EC 1.2.1.26, 1.2.1.3). Catalysed by aldehyde dehydrogenase (NAD+): BKK79_02600, BKK79_05990; 2,5-dioxopentanoate dehydrogenase: BKK79_05385.
(S)-1-Pyrroline-5-carboxylate <=> L-Proline. L-Proline + NAD+ <=> (S)-1-Pyrroline-5-carboxylate + NADH + H+ (R01248, EC 1.5.1.2). Catalysed by pyrroline-5-carboxylate reductase: BKK79_14140.
Prephenate <=> 3-(4-Hydroxyphenyl)pyruvate. Prephenate + NAD+ <=> 3-(4-Hydroxyphenyl)pyruvate + CO2 + NADH + H+ (R01728, EC 1.3.1.12). Catalysed by prephenate dehydrogenase: BKK79_05795.
Prephenate <=> L-Arogenate. Oxaloacetate + L-Arogenate <=> L-Aspartate + Prephenate (R01731, EC 2.6.1.57). Catalysed by aromatic-amino-acid transaminase: BKK79_04235, BKK79_29535.
Phthalate <=> cis-4,5-Dihydroxycyclohexa-1(6),2-diene-1,2-dicarboxylate. Phthalate + Oxygen + NADH + H+ <=> cis-4,5-Dihydroxycyclohexa-1(6),2-diene-1,2-dicarboxylate + NAD+ (R03630, EC 1.14.12.7). Catalysed by phthalate 4,5-dioxygenase: BKK79_32425.
4,5-Dihydroxyphthalate <=> 3,4-Dihydroxybenzoate. 4,5-Dihydroxyphthalate <=> 3,4-Dihydroxybenzoate + CO2 (R01635, EC 4.1.1.55). Catalysed by 4,5-dihydroxyphthalate decarboxylase: BKK79_26900.
L-Ornithine <=> D-Ornithine (R00672, EC 5.1.1.10). Catalysed by amino-acid racemase: BKK79_01430.
L-Arogenate <=> L-Phenylalanine. L-Arogenate <=> L-Phenylalanine + H2O + CO2 (R00691, EC 4.2.1.51). Catalysed by chorismate mutase / prephenate dehydratase: BKK79_05805.
D-Arginine <=> 5-Guanidino-2-oxopentanoate. D-Arginine + Acceptor + H2O <=> 5-Guanidino-2-oxopentanoate + Ammonia + Reduced acceptor (R11018, EC 1.4.99.6). Catalysed by D-arginine dehydrogenase: BKK79_33940.
Thiosulfate <=> Tetrathionate. 2 Thiosulfate + 2 Ferricytochrome c <=> Tetrathionate + 2 Ferrocytochrome c (R00029, EC 1.8.2.2). Catalysed by thiosulfate dehydrogenase: BKK79_35385.
